Citric Acid Cycle in Achromobacter xylosoxidans
Subsystem of Achromobacter xylosoxidans GCA_001298915.1 (cristalzucsd/Achromobacter_xylosoxidans), a genome-scale metabolic model of Achromobacter xylosoxidans. It holds 11 reactions and 23 genes.
The model file names no subsystems; reactions are grouped by the subsystem or pathway that their identifiers have in BiGG, VMH, KEGG or MetaCyc, so a group may be only a fragment of its pathway.

reaction | equation | compartment | EC | gene rule | PMID
Fumarate reductase | Fumarate + 2-Demethylmenaquinol 8 -> 2-Demethylmenaquinone 8 + Succinate | cytoplasm | 1.3.99.1 | G_CUJ21405__46__1 or G_CUJ08392__46__1 or G_CUJ08392__46__1 | -
Succinyl-CoA synthetase (ADP-forming) | ATP + Succinate + Coenzyme A <-> ADP + Phosphate + Succinyl-CoA | cytoplasm | 6.2.1.5 | G_CUI28315__46__1 and G_CUI28298__46__1 | -
Fumarase | Fumarate + H2O <-> L-Malate | cytoplasm | 4.2.1.2 | G_CUI43428__46__1 or G_CUI43428__46__1 or G_CUI43428__46__1 | -
Malate dehydrogenase | Nicotinamide adenine dinucleotide + L-Malate <-> H+ + Oxaloacetate + Nicotinamide adenine dinucleotide - reduced | cytoplasm | 1.1.1.37, 1.1.1.299 | G_CUJ22316__46__1 or G_CUI32877__46__1 or G_CUJ36035__46__1 or G_CUI64921__46__1 | -
Citrate synthase | Acetyl-CoA + H2O + Oxaloacetate -> H+ + Citrate + Coenzyme A | cytoplasm | 2.3.3.16, 2.3.3.1, 2.3.3.3 | G_CUI32709__46__1 | -
Aconitase (half-reaction A, Citrate hydro-lyase) | Citrate <-> H2O + Cis-Aconitate | cytoplasm | 4.2.1.3 | G_CUI71545__46__1 or G_CUI48155__46__1 or G_CUI51796__46__1 | -
Aconitase (half-reaction B, Isocitrate hydro-lyase) | H2O + Cis-Aconitate <-> Isocitrate | cytoplasm | 4.2.1.3 | G_CUI71545__46__1 or G_CUI48155__46__1 or G_CUI51796__46__1 | -
Isocitrate dehydrogenase (NADP) | Nicotinamide adenine dinucleotide phosphate + Isocitrate <-> 2-Oxoglutarate + Nicotinamide adenine dinucleotide phosphate - reduced + CO2 | cytoplasm | 1.1.1.42 | G_CUJ10361__46__1 or G_CUI39779__46__1 | -
2-Oxogluterate dehydrogenase | 2-Oxoglutarate + Nicotinamide adenine dinucleotide + Coenzyme A -> Nicotinamide adenine dinucleotide - reduced + CO2 + Succinyl-CoA | cytoplasm | 1.2.1.52, 2.3.1.61, 1.8.1.4, 1.2.4.2 | G_CUI32441__46__1 or G_CUI32408__46__1 or (G_CUI32380__46__1 and G_CUI91421__46__1 and G_CUI92334__46__1 and G_CUI78798__46__1 and G_CUJ08937__46__1) | -
Malate dehydrogenase (ubiquinone 8 as acceptor) | L-Malate + Ubiquinone-8 -> Ubiquinol-8 + Oxaloacetate | cytoplasm | - | G_CUI83373__46__1 | -
Malate oxidase | O2 + L-Malate -> Hydrogen peroxide + Oxaloacetate | cytoplasm | 1.1.5.4 | G_CUI83373__46__1 | -

Genes: G_CUI32709__46__1, G_CUJ10361__46__1, G_CUI39779__46__1, G_CUJ21405__46__1, G_CUJ08392__46__1, G_CUJ22316__46__1, G_CUI32877__46__1, G_CUJ36035__46__1, G_CUI64921__46__1, G_CUI43428__46__1, G_CUI32441__46__1, G_CUI32408__46__1, G_CUI32380__46__1, G_CUI91421__46__1, G_CUI92334__46__1, G_CUI78798__46__1, G_CUJ08937__46__1, G_CUI28315__46__1, G_CUI28298__46__1, G_CUI71545__46__1, G_CUI48155__46__1, G_CUI51796__46__1, G_CUI83373__46__1